Glyoxylate and dicarboxylate metabolism in Lacticaseibacillus paracasei
Subsystem of Lactobacillus paracasei strain 525_LPAR (Tjmoutinho/Lactobacillus), a genome-scale metabolic model of Lacticaseibacillus paracasei. It holds 7 reactions and 11 genes.
The model file names no subsystems; reactions are grouped by the subsystem or pathway that their identifiers have in BiGG, VMH, KEGG or MetaCyc, so a group may be only a fragment of its pathway.

reaction | equation | compartment | EC | gene rule | PMID
glycine synthase | NAD + Glycine + Tetrahydrofolate ⇌ NADH + CO2 + NH3 + 5-10-Methylenetetrahydrofolate | cytosol | 1.4.4.2, 1.8.1.4, 2.1.2.10 | 1597_._26_._peg_._2742 | -
4-hydroxy-2-oxoglutarate glyoxylate-lyase (pyruvate-forming) | 4-Hydroxy-2-oxoglutarate ⇌ Pyruvate + Glyoxalate | cytosol | 4.1.3.16, 4.1.3.42 | ((1597_._26_._peg_._1328 or 1597_._26_._peg_._1343 or 1597_._26_._peg_._1344 or 1597_._26_._peg_._1621 or 1597_._26_._peg_._203) and (1597_._26_._peg_._1621 or 1597_._26_._peg_._203)) or (1597_._26_._peg_._1621 or 1597_._26_._peg_._203) | -
Glycolate:NADP+ oxidoreductase | NADP + Glycolate ⇌ NADPH + Glyoxalate + H+ | cytosol | 1.1.1.26, 1.1.1.79 | 1597_._26_._peg_._13 and 1597_._26_._peg_._13 | -
Glycolate:NAD+ oxidoreductase | NAD + Glycolate ⇌ NADH + Glyoxalate + H+ | cytosol | 1.1.1.26, 1.1.1.29, 1.1.99.14 | (1597_._26_._peg_._13 and 1597_._26_._peg_._13) or 1597_._26_._peg_._13 | -
2-Phosphoglycolate phosphohydrolase | H2O + 2-Phosphoglycolate → Phosphate + Glycolate | cytosol | 3.1.3.18 | 1597_._26_._peg_._661 | -
hydroxypyruvate carboxy-lyase (glycolaldehyde-forming) | H+ + Hydroxypyruvate ⇌ CO2 + Glycolaldehyde | cytosol | 4.1.1.40 | 1597_._26_._peg_._1243 or 1597_._26_._peg_._1244 | -
glycolaldehyde:NAD+ oxidoreductase | H2O + NAD + Glycolaldehyde → NADH + 2 H+ + Glycolate | cytosol | 1.2.1.21 | 1597_._26_._peg_._986 | -

Genes: 1597_._26_._peg_._13, 1597_._26_._peg_._986, 1597_._26_._peg_._2742, 1597_._26_._peg_._1328, 1597_._26_._peg_._1343, 1597_._26_._peg_._1344, 1597_._26_._peg_._1621, 1597_._26_._peg_._203, 1597_._26_._peg_._661, 1597_._26_._peg_._1243, 1597_._26_._peg_._1244